Exchange/demand reaction in Bacillus thuringiensis serovar monterrey BGSC 4AJ1
Subsystem of AGORA2 Bacillus thuringiensis serovar monterrey BGSC 4AJ1, a genome-scale metabolic model of Bacillus thuringiensis serovar monterrey BGSC 4AJ1, version 2.01. It holds 192 reactions and 135 genes.

reaction | equation | compartment | EC | gene rule | PMID
Demand for ATP, Cytosolic | ATP + H2O -> ADP + H+ + phosphate | cytosol | - | - | -
DNA replication | -> DNA replication | cytosol | - | BTHUR0007_RS22880 and (BTHUR0007_RS12750 or BTHUR0007_RS27070 or BTHUR0007_RS27900) and unknown gene and BTHUR0007_RS18825 and BTHUR0007_RS19905 and unknown gene and BTHUR0007_RS18930 and BTHUR0007_RS17090 and BTHUR0007_RS27050 and (BTHUR0007_RS27915 or BTHUR0007_RS20970 or BTHUR0007_RS04785) and (BTHUR0007_RS31035 or BTHUR0007_RS00115) and (BTHUR0007_RS18405 or BTHUR0007_RS01975) and BTHUR0007_RS27055 and (BTHUR0007_RS30045 or BTHUR0007_RS00030) and BTHUR0007_RS01970 and BTHUR0007_RS17095 and BTHUR0007_RS18750 and (BTHUR0007_RS27075 or BTHUR0007_RS12880) and (BTHUR0007_RS02220 or BTHUR0007_RS30950 or BTHUR0007_RS28770 or BTHUR0007_RS18145 or BTHUR0007_RS10910 or BTHUR0007_RS07280 or BTHUR0007_RS30435) and (BTHUR0007_RS31170 or BTHUR0007_RS23010) and (BTHUR0007_RS27155 or BTHUR0007_RS10185) and (BTHUR0007_RS21270 or BTHUR0007_RS29880) and BTHUR0007_RS19915 | -
Protein biosynthesis | -> Protein biosynthesis | cytosol | - | unknown gene and BTHUR0007_RS23540 and BTHUR0007_RS21265 and BTHUR0007_RS00505 and BTHUR0007_RS21880 and BTHUR0007_RS22090 and BTHUR0007_RS18720 and BTHUR0007_RS00570 and BTHUR0007_RS00540 and BTHUR0007_RS27175 and unknown gene and BTHUR0007_RS00545 and BTHUR0007_RS21815 and unknown gene and BTHUR0007_RS00475 and BTHUR0007_RS00565 and (BTHUR0007_RS19070 or BTHUR0007_RS10235) and BTHUR0007_RS00620 and BTHUR0007_RS21200 and BTHUR0007_RS18805 and BTHUR0007_RS18625 and BTHUR0007_RS00480 and BTHUR0007_RS00585 and BTHUR0007_RS00525 and BTHUR0007_RS18875 and BTHUR0007_RS27080 and BTHUR0007_RS00425 and BTHUR0007_RS00550 and BTHUR0007_RS00560 and (BTHUR0007_RS22500 or BTHUR0007_RS32975 or BTHUR0007_RS25295) and BTHUR0007_RS00680 and BTHUR0007_RS23035 and BTHUR0007_RS00625 and BTHUR0007_RS00435 and BTHUR0007_RS00395 and BTHUR0007_RS00470 and BTHUR0007_RS00445 and BTHUR0007_RS18785 and BTHUR0007_RS00555 and BTHUR0007_RS00070 and BTHUR0007_RS00500 and BTHUR0007_RS00490 and BTHUR0007_RS00520 and (BTHUR0007_RS22095 or BTHUR0007_RS10255) and BTHUR0007_RS21890 and (BTHUR0007_RS34465 or BTHUR0007_RS05795 or BTHUR0007_RS15830) and (BTHUR0007_RS10210 or BTHUR0007_RS26610) and BTHUR0007_RS19210 and BTHUR0007_RS00355 and BTHUR0007_RS26450 and BTHUR0007_RS00535 and BTHUR0007_RS01890 and BTHUR0007_RS00670 and BTHUR0007_RS22165 and BTHUR0007_RS23030 and BTHUR0007_RS22605 and (BTHUR0007_RS23020 or BTHUR0007_RS11130) and (BTHUR0007_RS21365 or BTHUR0007_RS00645 or BTHUR0007_RS21105) and BTHUR0007_RS01895 and BTHUR0007_RS00515 and BTHUR0007_RS00530 and BTHUR0007_RS18920 and BTHUR0007_RS27160 and BTHUR0007_RS00485 and BTHUR0007_RS00400 and BTHUR0007_RS23100 and BTHUR0007_RS00440 and BTHUR0007_RS27150 and BTHUR0007_RS00495 and BTHUR0007_RS00590 and BTHUR0007_RS00285 and BTHUR0007_RS23110 and BTHUR0007_RS23105 and BTHUR0007_RS00150 and BTHUR0007_RS01900 and BTHUR0007_RS00615 and BTHUR0007_RS00510 | -
RNA transcription | -> RNA transcription | cytosol | - | BTHUR0007_RS18830 and BTHUR0007_RS00430 and (BTHUR0007_RS29920 or BTHUR0007_RS20975) and BTHUR0007_RS07410 and BTHUR0007_RS00600 and BTHUR0007_RS00605 and BTHUR0007_RS27210 and unknown gene and (BTHUR0007_RS10365 or BTHUR0007_RS27215) and BTHUR0007_RS27085 and BTHUR0007_RS18790 and BTHUR0007_RS18665 and unknown gene | -
Boundary reactions, cytosol, leaves the system: 4-Hydroxy-benzyl alcohol; 5-deoxyribose; 5-Methylthio-D-ribose; S-Adenosyl-4-methylthio-2-oxobutanoate; Hydroquinone; Sodium; Biotin; 5-Deoxyadenosine; [ThiS protein].
Boundary reactions, cytosol, both ways: 4,5-dihydroxy-2,3-pentanedione; Produced biomass; Peptidoglycan polymer (n-1 subunits); Sulfur; Thiocarboxy-[ThiS protein].
Boundary reactions, extracellular space, both ways: 1,2-Diacyl-sn-glycerol (dioctadecanoyl, n-C18:0); 2-Hydroxyphenylacetate; L-dopa; 4-Aminobutanoate; 5-Aminosalicylic Acid (Mesalamine); 5-Fluorouracil; 7-Aminoclonazepam; L-cysteate(1-); Tyr-194 of apo-glycogenin protein (primer for glycogen synthesis); Acetate; N-Acetyl-5-Aminosalicylic Acid; Acetoacetate; Acetaldehyde; N-acetyl-D-glucosamine; N-Acetylisoniazid; (R)-Acetoin; Adenosine; Adenosylcobalamin; 2-Oxoglutarate; L-alanine; L-alanyl-L-aspartate; L-alanyl-L-glutamine; L-alanyl-L-glutamate; L-alanylglycine; L-alanyl-L-histidine; L-alanyl-L-leucine; L-alanyl-L-threonine; 7-Amino Nitrozepam; L-arabinose; Arbutin; L-arginine; Arsenobetaine; arsenite; arsenate; L-aspartate; (R)-3-hydroxybutyrate; Biotin; Butyrate; butanesulfonate; benzoate; Benzamide; calcium(2+); Cadmium; cellobiose; L-cysteinylglycine; Chloramphenicol; Choline; Citrate; Chloride; Carbon dioxide; Co2+; crotonobetaine; Cu2+; Cytidine; Clonazepam; 2-deoxyadenosine; Deoxycytidine; Dextrin; Gemcitabine; 2,2-Difluorodeoxyuridine; Deoxyguanosine; Deoxyinosine; Dopamine; 2-deoxy-D-ribose; Deoxyuridine; ethanesulfonate; Ethanol; 5-Fluorocytosine; Fe2+; Fe3+; Ferrichrome; Folate; Formate; D-Fructose; D-Galactose; galactitol; D-Glucosamine; gamma-butyrobetaine; glycolaldehyde; D-glucose; D-gluconate; L-glutamine; L-glutamate; Glycyl-L-asparagine; Glycyl-L-aspartate; glycine betaine; Glycerol; Glycerol 3-phosphate; Gly-Cys; Glycyl-L-glutamine; Glycyl-L-glutamate; glycogen, structure 2 (glycogenin-1,6-{7[1,4-Glc], 4[1,4-Glc]}); glycogen, structure 4 (glycogenin-1,6-{2[1,4-Glc], [1,4-Glc]}); glycogen, structure 5 (glycogenin-2[1,4-Glc]); Glycylleucine; Glycyl-L-methionine; Glycylphenylalanine; Glycylproline; Glycyl-L-tyrosine; proton; Water; hexanesulfonate; Hg2+; L-histidine; Hypoxanthine; L-isoleucine; Inosine; Isethionic acid; Isoniazid; potassium; L-lactate; Lactulose; L-leucine; L-lysine; Maltose; Maltohexaose; maltotriose; D-Mannose; methanol; D-Methionine; L-methionine; L-methionyl-L-alanine; L-methionine-R-sulfoxide; L-Methionine Sulfoxide; magnesium; Mn2+; D-Mannitol; Molybdate; 3-(n-Morpholino)Propanesulfonic Acid; Menaquinone 8; methanesulfonate; Sodium; Nicotinate; Nitrosochloramphenicol; Ammonium; NMN; Nitrite; Nitrate; Nitrazepam, Benzalin, Neozepam; O2; Ornithine; oxalate(2-); Lead; Protoheme; hydrogenphosphate; Pimelate; (R)-Pantothenate; Diphosphate; L-proline; Putrescine.
Boundary reactions, extracellular space, both ways: R406; R788 (Fostamatinib); D-ribose; Riboflavin; Salicin; D-glucitol; L-serine; sulfate; Spermidine; starch, structure 1 (1,6-{7[1,4-Glc], 4[1,4-Glc]}); starch, structure 2 (1,6-{2[1,4-Glc], [1,4-Glc]}); Succinate; Sucrose; sulfoacetate; Taurine; Thiamin; Thymidine; Trehalose; L-tyrosine; uracil; Uridine; L-valine; Xanthine; Zinc.

Genes: BTHUR0007_RS22880, BTHUR0007_RS12750, BTHUR0007_RS27070, BTHUR0007_RS27900, BTHUR0007_RS18825, BTHUR0007_RS19905, BTHUR0007_RS18930, BTHUR0007_RS17090, BTHUR0007_RS27050, BTHUR0007_RS27915, BTHUR0007_RS20970, BTHUR0007_RS04785, BTHUR0007_RS31035, BTHUR0007_RS00115, BTHUR0007_RS18405, BTHUR0007_RS01975, BTHUR0007_RS27055, BTHUR0007_RS30045, BTHUR0007_RS00030, BTHUR0007_RS01970, BTHUR0007_RS17095, BTHUR0007_RS18750, BTHUR0007_RS27075, BTHUR0007_RS12880, BTHUR0007_RS02220, BTHUR0007_RS30950, BTHUR0007_RS28770, BTHUR0007_RS18145, BTHUR0007_RS10910, BTHUR0007_RS07280, BTHUR0007_RS30435, BTHUR0007_RS31170, BTHUR0007_RS23010, BTHUR0007_RS27155, BTHUR0007_RS10185, BTHUR0007_RS21270, BTHUR0007_RS29880, BTHUR0007_RS19915, BTHUR0007_RS23540, BTHUR0007_RS21265, BTHUR0007_RS00505, BTHUR0007_RS21880, BTHUR0007_RS22090, BTHUR0007_RS18720, BTHUR0007_RS00570, BTHUR0007_RS00540, BTHUR0007_RS27175, BTHUR0007_RS00545, BTHUR0007_RS21815, BTHUR0007_RS00475, BTHUR0007_RS00565, BTHUR0007_RS19070, BTHUR0007_RS10235, BTHUR0007_RS00620, BTHUR0007_RS21200, BTHUR0007_RS18805, BTHUR0007_RS18625, BTHUR0007_RS00480, BTHUR0007_RS00585, BTHUR0007_RS00525, BTHUR0007_RS18875, BTHUR0007_RS27080, BTHUR0007_RS00425, BTHUR0007_RS00550, BTHUR0007_RS00560, BTHUR0007_RS22500, BTHUR0007_RS32975, BTHUR0007_RS25295, BTHUR0007_RS00680, BTHUR0007_RS23035, BTHUR0007_RS00625, BTHUR0007_RS00435, BTHUR0007_RS00395, BTHUR0007_RS00470, BTHUR0007_RS00445, BTHUR0007_RS18785, BTHUR0007_RS00555, BTHUR0007_RS00070, BTHUR0007_RS00500, BTHUR0007_RS00490, BTHUR0007_RS00520, BTHUR0007_RS22095, BTHUR0007_RS10255, BTHUR0007_RS21890, BTHUR0007_RS34465, BTHUR0007_RS05795, BTHUR0007_RS15830, BTHUR0007_RS10210, BTHUR0007_RS26610, BTHUR0007_RS19210, BTHUR0007_RS00355, BTHUR0007_RS26450, BTHUR0007_RS00535, BTHUR0007_RS01890, BTHUR0007_RS00670, BTHUR0007_RS22165, BTHUR0007_RS23030, BTHUR0007_RS22605, BTHUR0007_RS23020, BTHUR0007_RS11130, BTHUR0007_RS21365, BTHUR0007_RS00645, BTHUR0007_RS21105, BTHUR0007_RS01895, BTHUR0007_RS00515, BTHUR0007_RS00530, BTHUR0007_RS18920, BTHUR0007_RS27160, BTHUR0007_RS00485, BTHUR0007_RS00400, BTHUR0007_RS23100, BTHUR0007_RS00440, BTHUR0007_RS27150, BTHUR0007_RS00495, BTHUR0007_RS00590, BTHUR0007_RS00285, BTHUR0007_RS23110, BTHUR0007_RS23105, BTHUR0007_RS00150, BTHUR0007_RS01900, BTHUR0007_RS00615, BTHUR0007_RS00510, BTHUR0007_RS18830, BTHUR0007_RS00430, BTHUR0007_RS29920, BTHUR0007_RS20975, BTHUR0007_RS07410, BTHUR0007_RS00600, BTHUR0007_RS00605, BTHUR0007_RS27210, BTHUR0007_RS10365, BTHUR0007_RS27215, BTHUR0007_RS27085, BTHUR0007_RS18790, BTHUR0007_RS18665